Propanoate metabolism in an organism or community that the file does not name
Subsystem of 1496.2545.PATRIC.KEGGprot.bhi (csbl/cdifficile_diet_interactions), a genome-scale metabolic model of an organism or community that the file does not name. It holds 8 reactions and 13 genes.
The model file names no subsystems; reactions are grouped by the subsystem or pathway that their identifiers have in BiGG, VMH, KEGG or MetaCyc, so a group may be only a fragment of its pathway.
Gene identifiers with a prefix, such as cdc:CD196_2027, appear to be sequence matches in KEGG and can belong to other species.

1. 2-Hydroxybutyrate:NAD+ oxidoreductase, EC 1.1.1.27
   2-Hydroxybutyrate + NAD <-> 2-Oxobutyrate + NADH + H+  (cytosol)
   Genes: cdc:CD196_2027

2. Lactoyl-CoA hydro-lyase, EC 4.2.1.54
   Lactoyl-CoA <-> Acrylyl-CoA + H2O  (cytosol)
   Genes: cno:NT01CX_2368 or dmi:Desmer_1800 or meg:DKB62_04100

3. ATP:propanoate phosphotransferase, EC 2.7.2.1, 2.7.2.15
   Propionate + ATP <-> Propionyl phosphate + ADP  (cytosol)
   Genes: cdf:CD630_11750

4. PTAALT-RXN, EC 2.3.1.-, 2.3.1.222, 2.3.1.8
   Propionyl-CoA + Phosphate <-> CoA + Propionyl phosphate  (cytosol)
   Genes: cdc:CD196_2524 or rtg:NCTC13098_06494 or pdc:CDIF630_02124

5. Acetoacetyl-CoA:acetate CoA-transferase, EC 2.8.3.-, 2.8.3.8
   Acetate + Acetoacetyl-CoA <-> Acetyl-CoA + Acetoacetate  (cytosol)
   Genes: cdc:CD196_2519 or cdc:CD196_2518

6. Propane-1,3-diol:NAD+ 1-oxidoreductase, EC 1.1.1.1, 1.1.1.202
   Propanal + NADH + H+ <-> Optal + NAD  (cytosol)
   Genes: pdc:CDIF630_02111

7. Glycerone-Phosphate Phosphate-Lyase (Methylglyoxal-Forming), EC 4.2.3.3
   Glycerone-phosphate -> Phosphate + 2-Oxopropanal  (cytosol)
   Genes: cdf:CD630_11530

8. Propanoate:CoA ligase (ADP-forming), EC 6.2.1.13
   Propionate + ATP + CoA <-> ADP + Phosphate + Propionyl-CoA  (cytosol)
   Genes: tgg:A3K92_07265

Genes: cdc:CD196_2027, cno:NT01CX_2368, dmi:Desmer_1800, meg:DKB62_04100, cdf:CD630_11750, cdc:CD196_2519, cdc:CD196_2518, cdc:CD196_2524, rtg:NCTC13098_06494, pdc:CDIF630_02124, pdc:CDIF630_02111, cdf:CD630_11530, tgg:A3K92_07265